A KEGG organism pathway
Organism: Acinetobacter sp. NyZ410 (Prokaryotes > Bacteria > other Gammaproteobacteria > Acinetobacter)
Genes are placed on KEGG's reference pathway by orthology. The organism may not use every step.
Only part of this genome's gene assignments is listed here.

[Reactions]
  GTP => 2,5-Diamino-6-(5-phospho-D-ribosylamino)pyrimidin-4(3H)-one. GTP + 4 H2O <=> Formate + 2,5-Diamino-6-(5-phospho-D-ribosylamino)pyrimidin-4(3H)-one + 2 Orthophosphate (R00425, EC 3.5.4.25). Catalysed by GTP cyclohydrolase II: ribA (MTO68_20915); 3,4-dihydroxy 2-butanone 4-phosphate synthase / GTP cyclohydrolase II: ribBA (MTO68_00485).
  D-Ribulose 5-phosphate => L-3,4-Dihydroxybutan-2-one 4-phosphate. D-Ribulose 5-phosphate <=> L-3,4-Dihydroxybutan-2-one 4-phosphate + Formate (R07281, EC 4.1.99.12). Catalysed by 3,4-dihydroxy 2-butanone 4-phosphate synthase / GTP cyclohydrolase II: ribBA.
  5-Amino-6-(1-D-ribitylamino)uracil + L-3,4-Dihydroxybutan-2-one 4-phosphate => 6,7-Dimethyl-8-(D-ribityl)lumazine. 5-Amino-6-(1-D-ribitylamino)uracil + L-3,4-Dihydroxybutan-2-one 4-phosphate <=> 6,7-Dimethyl-8-(D-ribityl)lumazine + 2 H2O + Orthophosphate (R04457, EC 2.5.1.78). Catalysed by 6,7-dimethyl-8-ribityllumazine synthase: ribE (MTO68_00480).

This pathway is Riboflavin metabolism - Acinetobacter sp. NyZ410.
KEGG pathway acny00740
Class: Metabolism > Metabolism of cofactors and vitamins
